AGORA2 Staphylococcus aureus subsp aureus 21333: Pyrimidine synthesis
Organism: Staphylococcus aureus subsp aureus 21333
23 reactions and 14 genes.

- 2 ATP + L-glutamine + H2O + Bicarbonate -> 2 ADP + Carbamoyl phosphate + L-glutamate + 2 H+ + phosphate in the cytosol. Carbamoyl-Phosphate Synthase (Glutamine-Hydrolysing) (EC 6.3.5.5), encoded by 904767.3.192_1.peg or 904767.3.193_4.peg.
- L-aspartate + Carbamoyl phosphate -> N-Carbamoyl-L-aspartate + H+ + phosphate in the cytosol. aspartate carbamoyltransferase (EC 2.1.3.2), encoded by 904767.3.195_5.peg.
- (S)-dihydroorotate + H2O <-> N-Carbamoyl-L-aspartate + H+ in the cytosol. Dihydroorotase (EC 3.5.2.3), encoded by 904767.3.194_6.peg.
- ATP + L-glutamine + H2O + UTP -> ADP + CTP + L-glutamate + 2 H+ + phosphate in the cytosol. CTP Synthase (Glutamine) (EC 6.3.4.2), encoded by 904767.3.428_19.peg.
- (S)-dihydroorotate + Ubiquinone-8 -> Orotate + Ubiquinol-8 in the cytosol. dihydoorotic acid dehydrogenase (quinone8) (EC 1.3.5.2), encoded by 904767.3.1711_7.peg.
- Orotate + 5-Phospho-alpha-D-ribose 1-diphosphate -> Orotidine 5-phosphate + Diphosphate in the cytosol. Orotidine-5-phosphate pyrophosphate phosphoribosyltransferase (EC 2.4.2.10), encoded by 904767.3.190_13.peg.
- H+ + Orotidine 5-phosphate -> CO2 + UMP in the cytosol. Orotidine-5-Phosphate Decarboxylase (EC 4.1.1.23), encoded by 904767.3.191_14.peg.
- (S)-dihydroorotate + Menaquinone 8 -> Menaquinol 8 + Orotate in the cytosol. dihydroorotic acid (menaquinone-8) (EC 1.3.5.2), encoded by 904767.3.1711_7.peg.
- ATP + Uridine -> ADP + H+ + UMP in the cytosol. Uridine Kinase (ATP:Uridine) (EC 2.7.1.213, 2.7.1.48), encoded by SA21333_RS15815.
- Cytidine + dCTP -> CMP + dCDP + H+ in the cytosol. cytidine kinase (dCTP:Cytidine) (EC 2.7.1.48), encoded by SA21333_RS15815.
- Cytidine + dUTP -> CMP + dUDP + H+ in the cytosol. cytidine kinase (dUTP:Cytidine) (EC 2.7.1.48), encoded by SA21333_RS15815.
- Cytidine + dATP -> CMP + dADP + H+ in the cytosol. cytidine kinase (dATP:Cytidine) (EC 2.7.1.48), encoded by SA21333_RS15815.
- Cytidine + dGTP -> CMP + dGDP + H+ in the cytosol. cytidine kinase (dGTP:Cytidine) (EC 2.7.1.48), encoded by SA21333_RS15815.
- Cytidine + dTTP -> CMP + dTDP + H+ in the cytosol. cytidine kinase (dTTP:Cytidine) (EC 2.7.1.48), encoded by SA21333_RS15815.
- GTP + Uridine -> GDP + H+ + UMP in the cytosol. uridine kinase (GTP:Uridine) (EC 2.7.1.48), encoded by SA21333_RS15815.
- ITP(3-) + Uridine -> H+ + IDP(3-) + UMP in the cytosol. uridine kinase (ITP:Uridine) (EC 2.7.1.48), encoded by SA21333_RS15815.
- Uridine + UTP -> H+ + UDP + UMP in the cytosol. uridine kinase (UTP:Uridine) (EC 2.7.1.48), encoded by SA21333_RS15815.
- dCTP + Uridine -> dCDP + H+ + UMP in the cytosol. uridine kinase (dCTP:Uridine) (EC 2.7.1.48), encoded by SA21333_RS15815.
- dUTP + Uridine -> dUDP + H+ + UMP in the cytosol. uridine kinase (dUTP:Uridine) (EC 2.7.1.48), encoded by SA21333_RS15815.
- dATP + Uridine -> dADP + H+ + UMP in the cytosol. uridine kinase (dATP:Uridine) (EC 2.7.1.48), encoded by SA21333_RS15815.
- dGTP + Uridine -> dGDP + H+ + UMP in the cytosol. uridine kinase (dGTP:Uridine) (EC 2.7.1.48), encoded by SA21333_RS15815.
- dTTP + Uridine -> dTDP + H+ + UMP in the cytosol. uridine kinase (dTTP:Uridine) (EC 2.7.1.48), encoded by SA21333_RS15815.
- alpha-D-Ribose 5-phosphate + uracil <-> H2O + Pseudouridine 5-phosphate in the cytosol. yUMP synthetase (EC 4.2.1.70), encoded by (SA21333_RS08340 and SA21333_RS04745) or (SA21333_RS05115 and unknown genes and SA21333_RS05615 and SA21333_RS15235 and unknown gene).